Cardiolipin Biosynthesis CL(18:2(9Z,12Z)/16:0/20:5(5Z,8Z,11Z,14Z,17Z)/22:6(4Z,7Z,10Z,13Z,16Z,19Z)) (SMP0656805)

Organism: Rattus norvegicus
Category: Metabolite Pathway / Metabolic

Description
Cardiolipin (CL) is an important component of the inner mitochondrial membrane where it constitutes about 20% of the total lipid composition. It is essential for the optimal function of numerous enzymes that are involved in mitochondrial energy metabolism (Wikipedia). Cardiolipin biosynthesis occurs mainly in the mitochondria, but there also exists an alternative synthesis route for CDP-diacylglycerol that takes place in the endoplasmic reticulum. This second route may supplement this pathway. All membrane-localized enzymes are coloured dark green in the image. First, dihydroxyacetone phosphate (or glycerone phosphate) from glycolysis is used by the cytosolic enzyme glycerol-3-phosphate dehydrogenase [NAD(+)] to synthesize sn-glycerol 3-phosphate. Second, the mitochondrial outer membrane enzyme glycerol-3-phosphate acyltransferase esterifies an acyl-group to the sn-1 position of sn-glycerol 3-phosphate to form 1-acyl-sn-glycerol 3-phosphate (lysophosphatidic acid or LPA). Third, the enzyme 1-acyl-sn-glycerol-3-phosphate acyltransferase converts LPA into phosphatidic acid (PA or 1,2-diacyl-sn-glycerol 3-phosphate) by esterifying an acyl-group to the sn-2 position of the glycerol backbone. PA is then transferred to the inner mitochondrial membrane to continue cardiolipin synthesis. Fourth, magnesium-dependent phosphatidate cytidylyltransferase catalyzes the conversion of PA into CDP-diacylglycerol. Fifth, CDP-diacylglycerol--glycerol-3-phosphate 3-phosphatidyltransferase synthesizes phosphatidylglycerophosphate (PGP). Sixth, phosphatidylglycerophosphatase and protein-tyrosine phosphatase dephosphorylates PGP to form phosphatidylglycerol (PG). Last, cardiolipin synthase catalyzes the synthesis of cardiolipin by transferring a phosphatidyl group from a second CDP-diacylglycerol to PG. It requires a divalent metal cation cofactor.

References
PMID 15057822, PMID 22673903, PMID 15489334, PMID 15632090